Serinicoccus-marinus (paromita98/RECONSTRUCTION-OF-GENOME-SCALE-METABOLIC-MODEL): glucosinolate biosynthesis from pentahomomethionine
Organism: Serinicoccus marinus
7 reactions and 3 genes.

- H2O + L-Cysteine -> H+ + Pyruvate + NH3 + H2S in the cytosol. L-Cysteine hydrogen-sulfide-lyase (deaminating; pyruvate-forming) (EC 4.4.1.1, 4.2.1.15), encoded by NZ_CP043808_1_2848723_2850042 or NZ_CP043808_1_2942709_2941543 or NZ_CP043808_1_397214_396249.
- H2O + L-Cystine <-> Pyruvate + NH3 + Thiocysteine in the cytosol. L-Cystine L-Cysteine-lyase (deaminating) (EC 4.4.1.1, 4.2.1.15), encoded by NZ_CP043808_1_2848723_2850042 or NZ_CP043808_1_2942709_2941543 or NZ_CP043808_1_397214_396249.
- H2O + Cystathionine -> Pyruvate + NH3 + Homocysteine in the cytosol. Cystathionine L-homocysteine-lyase (deaminating) (EC 4.4.1.13, 4.4.1.6, 4.4.1.8), no gene assigned.
- H2O + Selenocystathionine -> Pyruvate + NH3 + Selenohomocysteine in the cytosol. Selenocystathionine L-homocysteine-lyase (deaminating) (EC 4.4.1.13, 4.4.1.6, 4.4.1.8), no gene assigned.
- H2O + H+ + S-Alkyl-L-cysteine -> Pyruvate + NH3 + Alkyl thiol in the cytosol. S-Alkyl-L-cysteine alkylthiol-lyase (deaminating) (EC 4.4.1.13, 4.4.1.6, 4.4.1.8), no gene assigned.
- H2O + H+ + S-Aryl-L-cysteine -> Pyruvate + NH3 + RSH in the cytosol. RS-CH2-CH(NH3+)COO- thiol-lyase (deaminating) (EC 4.4.1.13, 4.4.1.6, 4.4.1.8), no gene assigned.
- H2O + (2R)-2-azaniumyl-4-{[(2R)-2-azaniumyl-2-carboxylatoethyl]sulfanyl}butanoate -> Pyruvate + NH3 + Homocysteine in the cytosol. L-cystathionine L-homocysteine-lyase (deaminating; pyruvate-forming) (EC 4.4.1.13, 4.4.1.6, 4.4.1.8), no gene assigned.